De Novo Triacylglycerol Biosynthesis TG(a-21:0/12:0/a-17:0) (SMP0103064, PW104104)

Organism: Mus musculus
Category: Metabolic
Propagated by homology from PW038813

Summary:
A triglyceride (TG, triacylglycerol, TAG, or triacylglyceride) is an ester derived from glycerol and three fatty acids. Triglycerides are the main constituents of body fat in humans and other animals, as well as vegetable fat. They are also present in the blood to enable the bidirectional transference of adipose fat and blood glucose from the liver, and are a major component of human skin oils (Wikipedia). De novo biosynthesis of triglycerides is also known as the phosphatidic acid pathway, and it is mainly associated with the liver and adipose tissue. All membrane-localized enzymes are coloured dark green in the image. First, dihydroxyacetone phosphate (or glycerone phosphate) from glycolysis is used by the cytosolic enzyme glycerol-3-phosphate dehydrogenase [NAD(+)] to synthesize sn-glycerol 3-phosphate. Second, the mitochondrial outer membrane enzyme glycerol-3-phosphate acyltransferase esterifies an acyl-group to the sn-1 position of sn-glycerol 3-phosphate to form 1-acyl-sn-glycerol 3-phosphate (lysophosphatidic acid or LPA). The next three steps are localized to the endoplasmic reticulum membrane. The enzyme 1-acyl-sn-glycerol-3-phosphate acyltransferase converts LPA into phosphatidic acid (1,2-diacyl-sn-glycerol 3-phosphate) by esterifying an acyl-group to the sn-2 position of the glycerol backbone. Next, magnesium-dependent phosphatidate phosphatase catalyzes the conversion of phosphatidic acid into diacylglycerol. Last, the enzyme diacylglycerol O-acyltransferase synthesizes triacylglycerol from diacylglycerol and a fatty acyl-CoA.

Steps:
1. NADH + Dihydroxyacetone phosphate + Hydrogen Ion => NAD + Glycerol 3-phosphate; catalysed by Glycerol-3-phosphate dehydrogenase [NAD(+)], cytoplasmic (Gpd1)
2. Anteisoheneicosanoyl-CoA + Glycerol 3-phosphate => Coenzyme A + LPA(a-21:0/0:0); catalysed by Glycerol-3-phosphate acyltransferase 1, mitochondrial (Gpam)
3. Transport: LPA(a-21:0/0:0) [Mitochondrial Outer Membrane] => LPA(a-21:0/0:0) [Endoplasmic Reticulum Membrane]
4. Lauroyl-CoA + LPA(a-21:0/0:0) => Coenzyme A + PA(a-21:0/12:0); catalysed by 1-acyl-sn-glycerol-3-phosphate acyltransferase beta (Agpat2)
5. PA(a-21:0/12:0) + Water => DG(a-21:0/12:0/0:0) + Phosphate; catalysed by Phosphatidate phosphatase LPIN1 (Lpin1)
6. DG(a-21:0/12:0/0:0) + Anteisoheptadecanoyl-CoA => Coenzyme A + TG(a-21:0/12:0/a-17:0); catalysed by Diacylglycerol O-acyltransferase 1 (Dgat1)

Linked pathways:
Glycolysis via Dihydroxyacetone phosphate

Proteins:
Diacylglycerol O-acyltransferase 1 (Dgat1, Q9Z2A7); Glycerol-3-phosphate acyltransferase 1, mitochondrial (Gpam, Q61586); Phosphatidate phosphatase LPIN1 (Lpin1, Q91ZP3); 1-acyl-sn-glycerol-3-phosphate acyltransferase beta (Agpat2, Q8K3K7); Glycerol-3-phosphate dehydrogenase [NAD(+)], cytoplasmic (Gpd1, P13707)

Metabolites:
Anteisoheneicosanoyl-CoA; Anteisoheptadecanoyl-CoA; Coenzyme A; DG(a-21:0/12:0/0:0); Dihydroxyacetone phosphate; Glycerol 3-phosphate; Hydrogen Ion; LPA(a-21:0/0:0); Lauroyl-CoA; NAD; NADH; PA(a-21:0/12:0); Phosphate; TG(a-21:0/12:0/a-17:0); Water

References:
PMID 8944226